filtered-Reactions.tbl (DriesClose/Validation-PaRMMoSaHN): (R)-cysteate degradation
Organism: an organism or community that the file does not name
7 reactions and 1 gene.

reaction | equation | compartment | EC | gene rule | PMID
rxn00260_c0: L-Aspartate:2-oxoglutarate aminotransferase | 2-Oxoglutarate + L-Aspartate ⇌ L-Glutamate + Oxaloacetate | cytosol | 2.6.1.1 | KMAKEL_08250 | -
rxn00493_c0: L-Phenylalanine:2-oxoglutarate aminotransferase | 2-Oxoglutarate + L-Phenylalanine ⇌ L-Glutamate + Phenylpyruvate | cytosol | 2.6.1.1, 2.6.1.57, 2.6.1.27 | KMAKEL_08250 | -
rxn00527_c0: L-Tyrosine:2-oxoglutarate aminotransferase | 2-Oxoglutarate + L-Tyrosine ⇌ L-Glutamate + p-hydroxyphenylpyruvate | cytosol | 2.6.1.1 | KMAKEL_08250 | -
rxn00647_c0: L-Cysteine:2-oxoglutarate aminotransferase | 2-Oxoglutarate + L-Cysteine ⇌ L-Glutamate + Mercaptopyruvate | cytosol | 2.6.1.1 | KMAKEL_08250 | -
rxn01757_c0: L-Cysteate:2-oxoglutarate aminotransferase | 2-Oxoglutarate + L-Cysteate ⇌ L-Glutamate + 3-Sulfopyruvate | cytosol | 2.6.1.1 | KMAKEL_08250 | -
rxn01906_c0: 3-Sulfino-L-alanine:2-oxoglutarate aminotransferase | 2-Oxoglutarate + 3-Sulfinoalanine ⇌ L-Glutamate + 3-Sulfinopyruvate | cytosol | 2.6.1.1 | KMAKEL_08250 | -
rxn15507_c0: L-erythro-4-Hydroxyglutamate:2-oxoglutarate aminotransferase | 2-Oxoglutarate + (2S,4R)-2-amino-4-hydroxypentanedioate ⇌ L-Glutamate + (2R)-2-hydroxy-4-oxopentanedioate | cytosol | 2.6.1.1 | KMAKEL_08250 | -